De Novo Triacylglycerol Biosynthesis TG(i-22:0/10:0/i-16:0) (SMP0041601, PW042505)

Organism: Homo sapiens
Category: Metabolic

Description:
A triglyceride (TG, triacylglycerol, TAG, or triacylglyceride) is an ester derived from glycerol and three fatty acids. Triglycerides are the main constituents of body fat in humans and other animals, as well as vegetable fat. They are also present in the blood to enable the bidirectional transference of adipose fat and blood glucose from the liver, and are a major component of human skin oils. (Wikipedia) De novo biosynthesis of triglycerides is also known as the phosphatidic acid pathway, and it is mainly associated with the liver and adipose tissue. All membrane-localized enzymes are coloured dark green in the image. First, dihydroxyacetone phosphate (or glycerone phosphate) from glycolysis is used by the cytosolic enzyme glycerol-3-phosphate dehydrogenase [NAD(+)] to synthesize sn-glycerol 3-phosphate. Second, the mitochondrial outer membrane enzyme glycerol-3-phosphate acyltransferase esterifies an acyl-group to the sn-1 position of sn-glycerol 3-phosphate to form 1-acyl-sn-glycerol 3-phosphate (lysophosphatidic acid or LPA). The next three steps are localized to the endoplasmic reticulum membrane. The enzyme 1-acyl-sn-glycerol-3-phosphate acyltransferase converts LPA into phosphatidic acid (1,2-diacyl-sn-glycerol 3-phosphate) by esterifying an acyl-group to the sn-2 position of the glycerol backbone. Next, magnesium-dependent phosphatidate phosphatase catalyzes the conversion of phosphatidic acid into diacylglycerol. Last, the enzyme diacylglycerol O-acyltransferase synthesizes triacylglycerol from diacylglycerol and a fatty acyl-CoA.

Reactions:
1. NADH + Dihydroxyacetone phosphate + Hydrogen Ion => NAD + Glycerol 3-phosphate; catalyst: Glycerol-3-phosphate dehydrogenase [NAD(+)], cytoplasmic (GPD1)
2. Isodocosanoyl-CoA + Glycerol 3-phosphate => Coenzyme A + LPA(i-22:0/0:0); catalyst: Glycerol-3-phosphate acyltransferase 1, mitochondrial (GPAM)
3. LPA(i-22:0/0:0) + Decanoyl-CoA => Coenzyme A + PA(i-22:0/10:0); catalyst: 1-acyl-sn-glycerol-3-phosphate acyltransferase alpha (AGPAT1)
4. PA(i-22:0/10:0) + Water => DG(i-22:0/10:0/0:0) + Phosphate; catalyst: Phosphatidate phosphatase LPIN1 (LPIN1)
5. Isohexadecanoyl-CoA + DG(i-22:0/10:0/0:0) => Coenzyme A + TG(i-22:0/10:0/i-16:0); catalyst: Diacylglycerol O-acyltransferase 1 (DGAT1)

Linked pathways:
Glycolysis via Dihydroxyacetone phosphate

Proteins:
Glycerol-3-phosphate acyltransferase 1, mitochondrial (GPAM, Q9HCL2); Glycerol-3-phosphate dehydrogenase [NAD(+)], cytoplasmic (GPD1, P21695); 1-acyl-sn-glycerol-3-phosphate acyltransferase alpha (AGPAT1, Q99943); Diacylglycerol O-acyltransferase 1 (DGAT1, O75907); Phosphatidate phosphatase LPIN1 (LPIN1, Q14693)

Metabolites:
Coenzyme A; DG(i-22:0/10:0/0:0); Decanoyl-CoA; Dihydroxyacetone phosphate; Glycerol 3-phosphate; Hydrogen Ion; Isodocosanoyl-CoA; Isohexadecanoyl-CoA; LPA(i-22:0/0:0); NAD; NADH; PA(i-22:0/10:0); Phosphate; TG(i-22:0/10:0/i-16:0); Water

References:
PMID 18238778, PMID 21873652, PMID 16214399, PMID 8944226, PMID 24549054, PMID 7772607, PMID 14702039, PMID 17974005